One subsystem of D2R05 (sirno/niche_expansion_data), a genome-scale metabolic model of an organism or community that the file does not name: 3 reactions and 2 genes.
The model file names no subsystems; reactions are grouped by the subsystem or pathway that their identifiers have in BiGG, VMH, KEGG or MetaCyc, so a group may be only a fragment of its pathway.

1. NAD:FAD oxidoreductase
   FADH2 + 2 NAD+ + Ferredoxin (reduced form 4:2) <=> FAD + 2 NADH + Ferredoxin (oxidized form 4:2)  (cytosol)

2. Periplasmic Cytochromes Intracellular cytochrome electron transfer (proton coupled, 1 H+ in)
   H+ [cytosol] + Ferricytochrome c [cytosol] + Periplasmic cytochromes c type - reduced [periplasm] => H+ [periplasm] + Ferrocytochrome C [cytosol] + Periplasmic cytochromes c type oxidized [periplasm]
   Genes: SEED_fig_6666666_289148_peg_2209

3. Succinate dehydrogenase cytochrome b
   FADH2 + Ubiquinone => FAD + Ubiquinol  (cytosol)
   Genes: SEED_fig_6666666_289148_peg_582

Genes: SEED_fig_6666666_289148_peg_2209, SEED_fig_6666666_289148_peg_582

Subsystem: Energy Metabolism